Microbial metabolism in diverse environments - Echinicola soli (part 2 of 2)
KEGG pathway echi01120
Organism: Echinicola soli (Prokaryotes > Bacteria > Bacteroidota > Echinicola)
The steps and any description are KEGG's general ones. This genome's genes are matched to them by orthology.
Only part of this genome's gene assignments is listed here.

[Further reactions]
(Z)-But-2-ene-1,2,3-tricarboxylate <=> (2S,3R)-3-Hydroxybutane-1,2,3-tricarboxylate. (2S,3R)-3-Hydroxybutane-1,2,3-tricarboxylate <=> (Z)-But-2-ene-1,2,3-tricarboxylate + H2O (R04425, EC 4.2.1.99). Catalysed by aconitate hydratase A / 2-methylisocitrate dehydratase: FKX85_12115, acnA.
Acetaldehyde <=> Acetate. Acetaldehyde + NAD+ + H2O <=> Acetate + NADH + H+ (R00710, EC 1.2.1.3). Catalysed by aldehyde dehydrogenase (NAD+): FKX85_07145.
Glycolate <=> Glyoxylate. Glycolate + NADP+ <=> Glyoxylate + NADPH + H+ (R00465, EC 1.1.1.79). Catalysed by glyoxylate/hydroxypyruvate reductase: FKX85_16105.
Fumarate + Acetoacetate <=> 4-Fumarylacetoacetate. Acetoacetate + Fumarate <=> 4-Fumarylacetoacetate + H2O (R01364, EC 3.7.1.2). Catalysed by fumarylacetoacetase: fahA (FKX85_11835).
Pyruvate <=> Phosphoenolpyruvate. ATP + Pyruvate <=> ADP + Phosphoenolpyruvate (R00200, EC 2.7.1.40). Catalysed by pyruvate kinase: pyk (FKX85_10930).
Pyruvate <=> Acetyl-CoA. Pyruvate + CoA + NAD+ <=> Acetyl-CoA + CO2 + NADH + H+ (R00209, EC 1.2.1.104). Catalysed by pyruvate dehydrogenase E1 component subunit alpha: pdhA (FKX85_04280); pyruvate dehydrogenase E1 component subunit beta: FKX85_17985; dihydrolipoyl dehydrogenase: lpdA (FKX85_03480), lpdA (FKX85_21025); pyruvate dehydrogenase E2 component (dihydrolipoyllysine-residue acetyltransferase): FKX85_18255.
Succinate semialdehyde <=> Succinate. Succinate semialdehyde + NAD+ + H2O <=> Succinate + NADH + H+ (R00713, EC 1.2.1.16). Catalysed by succinate-semialdehyde dehydrogenase / glutarate-semialdehyde dehydrogenase: FKX85_17975.
Succinate semialdehyde <=> Succinate. Succinate semialdehyde + NADP+ + H2O <=> Succinate + NADPH + H+ (R00714, EC 1.2.1.16, 1.2.1.79). Catalysed by succinate-semialdehyde dehydrogenase / glutarate-semialdehyde dehydrogenase: FKX85_17975.
(S)-3-Hydroxybutanoyl-CoA <=> Acetoacetyl-CoA. (S)-3-Hydroxybutanoyl-CoA + NADP+ <=> Acetoacetyl-CoA + NADPH + H+ (R01976, EC 1.1.1.157). Catalysed by 3-hydroxybutyryl-CoA dehydrogenase: FKX85_17050.
L-Glutamate <=> L-Glutamine. 2 L-Glutamate + NADP+ <=> L-Glutamine + 2-Oxoglutarate + NADPH + H+ (R00114, EC 1.4.1.13). Catalysed by glutamate synthase (NADPH) large chain: gltB; glutamate synthase (NADPH) small chain: FKX85_04155.
L-Glutamate <=> 2-Oxoglutarate. L-Glutamate + NAD+ + H2O <=> 2-Oxoglutarate + Ammonia + NADH + H+ (R00243, EC 1.4.1.3). Catalysed by glutamate dehydrogenase (NAD(P)+): FKX85_07320.
2-Oxoglutarate <=> Succinyl-CoA. 2-Oxoglutarate + CoA + NAD+ <=> Succinyl-CoA + CO2 + NADH + H+ (R08549, EC 1.2.1.105). Catalysed by 2-oxoglutarate dehydrogenase E1 component: FKX85_03495; dihydrolipoyl dehydrogenase: lpdA; 2-oxoglutarate dehydrogenase E2 component (dihydrolipoamide succinyltransferase): odhB (FKX85_03490), FKX85_11665.
L-Glutamate <=> L-Glutamyl-tRNA(Glu). tRNA(Glu) + L-Glutamate + ATP <=> L-Glutamyl-tRNA(Glu) + Diphosphate + AMP (R05578, EC 6.1.1.17). Catalysed by glutamyl-tRNA synthetase: FKX85_03745.
L-Glutamyl-tRNA(Glu) <=> (S)-4-Amino-5-oxopentanoate. L-Glutamyl-tRNA(Glu) + NADPH + H+ <=> (S)-4-Amino-5-oxopentanoate + tRNA(Glu) + NADP+ (R04109, EC 1.2.1.70). Catalysed by glutamyl-tRNA reductase: FKX85_00640, hemA (FKX85_11740).
(S)-4-Amino-5-oxopentanoate <=> 5-Aminolevulinate. 5-Aminolevulinate <=> (S)-4-Amino-5-oxopentanoate (R02272, EC 5.4.3.8). Catalysed by glutamate-1-semialdehyde 2,1-aminomutase: hemL (FKX85_00720).
5-Aminolevulinate <=> Porphobilinogen. 2 5-Aminolevulinate <=> Porphobilinogen + 2 H2O (R00036, EC 4.2.1.24). Catalysed by porphobilinogen synthase: hemB (FKX85_02550).
Porphobilinogen <=> Hydroxymethylbilane. 4 Porphobilinogen + H2O <=> Hydroxymethylbilane + 4 Ammonia (R00084, EC 2.5.1.61). Catalysed by hydroxymethylbilane synthase: hemC (FKX85_08455).
Hydroxymethylbilane <=> Uroporphyrinogen III. Hydroxymethylbilane <=> Uroporphyrinogen III + H2O (R03165, EC 4.2.1.75). Catalysed by uroporphyrinogen-III synthase: FKX85_02810.
Uroporphyrinogen III <=> Precorrin 2. 2 S-Adenosyl-L-methionine + Uroporphyrinogen III <=> 2 S-Adenosyl-L-homocysteine + Precorrin 2 (R03194, EC 2.1.1.107). Catalysed by uroporphyrin-III C-methyltransferase: cobA (FKX85_05935), cobA (FKX85_09275).
3-Phospho-D-glycerate <=> 3-Phosphonooxypyruvate. 3-Phospho-D-glycerate + NAD+ <=> 3-Phosphonooxypyruvate + NADH + H+ (R01513, EC 1.1.1.95). Catalysed by D-3-phosphoglycerate dehydrogenase / 2-oxoglutarate reductase: FKX85_00895, serA (FKX85_13175).
Glycerone phosphate <=> Methylglyoxal. Glycerone phosphate <=> Methylglyoxal + Orthophosphate (R01016, EC 4.2.3.3). Catalysed by methylglyoxal synthase: FKX85_11250.
D-Ribose 5-phosphate <=> 5-Phospho-alpha-D-ribose 1-diphosphate. ATP + D-Ribose 5-phosphate <=> AMP + 5-Phospho-alpha-D-ribose 1-diphosphate (R01049, EC 2.7.6.1). Catalysed by ribose-phosphate pyrophosphokinase: FKX85_20965.
L-Serine <=> O-Acetyl-L-serine. L-Serine + Acetyl-CoA <=> O-Acetyl-L-serine + CoA (R00586, EC 2.3.1.30). Catalysed by serine O-acetyltransferase: FKX85_01075, FKX85_09725, FKX85_14010.
L-Serine <=> 5,10-Methylenetetrahydromethanopterin. L-Serine + 5,6,7,8-Tetrahydromethanopterin <=> 5,10-Methylenetetrahydromethanopterin + Glycine + H2O (R09099, EC 2.1.2.1). Catalysed by glycine hydroxymethyltransferase: FKX85_04450.
2-Phospho-D-glycerate <=> 3-Phospho-D-glycerate (R01518, EC 5.4.2.12). Catalysed by 2,3-bisphosphoglycerate-independent phosphoglycerate mutase: FKX85_06370.
alpha-D-Glucose 6-phosphate <=> beta-D-Fructose 6-phosphate (R02740, EC 5.3.1.9). Catalysed by glucose-6-phosphate isomerase: FKX85_18930.
Homogentisate <=> 4-Maleylacetoacetate. Homogentisate + Oxygen <=> 4-Maleylacetoacetate (R02519, EC 1.13.11.5). Catalysed by homogentisate 1,2-dioxygenase: FKX85_05280.
L-Aspartate 4-semialdehyde <=> (2S,4S)-4-Hydroxy-2,3,4,5-tetrahydrodipicolinate. L-Aspartate 4-semialdehyde + Pyruvate <=> (2S,4S)-4-Hydroxy-2,3,4,5-tetrahydrodipicolinate + H2O (R10147, EC 4.3.3.7). Catalysed by 4-hydroxy-tetrahydrodipicolinate synthase: FKX85_05530, FKX85_18585.
(2S,3S)-2-Acetamido-3-hydroxy-4-aminobutyrate <=> 4-Amino-L-allothreonine. (2S,3S)-2-Acetamido-3-hydroxy-4-aminobutyrate + H2O <=> 4-Amino-L-allothreonine + Acetate (R13639, EC 3.5.1.125). Catalysed by N2-acetyl-L-2,4-diaminobutanoate deacetylase: FKX85_16955.
3-Hydroxypimeloyl-CoA <=> 3-Oxopimeloyl-CoA. 3-Hydroxypimeloyl-CoA + NAD+ <=> 3-Oxopimeloyl-CoA + NADH + H+ (R05305, EC 1.1.1.35). Catalysed by 3-hydroxyacyl-CoA dehydrogenase: FKX85_05165.
3-Oxopimeloyl-CoA <=> Glutaryl-CoA. 3-Oxopimeloyl-CoA + CoA <=> Glutaryl-CoA + Acetyl-CoA (R05586, EC 2.3.1.16). Catalysed by acetyl-CoA acyltransferase: FKX85_05175.
Ammonia <=> L-Glutamine. ATP + L-Glutamate + Ammonia <=> ADP + Orthophosphate + L-Glutamine (R00253, EC 6.3.1.2). Catalysed by glutamine synthetase: FKX85_11135.
3'-Phosphoadenylyl sulfate <=> Adenylyl sulfate. 3'-Phosphoadenylyl sulfate + H2O <=> Adenylyl sulfate + Orthophosphate (R00508, EC 3.1.3.7). Catalysed by 3'(2'), 5'-bisphosphate nucleotidase: cysQ (FKX85_20355); bifunctional oligoribonuclease and PAP phosphatase NrnA: FKX85_06005.
O-Succinyl-L-homoserine + Hydrogen sulfide <=> L-Homocysteine + Succinate (R01288, EC 2.5.1.48, 2.5.1.-). Catalysed by cystathionine gamma-synthase: FKX85_08405; O-succinylhomoserine sulfhydrylase: FKX85_10770.
UDP-glucose <=> UDP-glucuronate. UDP-glucose + H2O + 2 NAD+ <=> UDP-glucuronate + 2 NADH + 2 H+ (R00286, EC 1.1.1.22). Catalysed by UDPglucose 6-dehydrogenase: FKX85_17820, FKX85_20370.
(R)-Lactate <=> Pyruvate. (R)-Lactate + NAD+ <=> Pyruvate + NADH + H+ (R00704, EC 1.1.1.28). Catalysed by D-lactate dehydrogenase: FKX85_18435.
Ethanol <=> Acetaldehyde. Ethanol + NADP+ <=> Acetaldehyde + NADPH + H+ (R00746, EC 1.1.1.2). Catalysed by alcohol dehydrogenase (NADP+): FKX85_15610.
D-Fructose 1-phosphate <=> Glycerone phosphate. D-Fructose 1-phosphate <=> Glycerone phosphate + D-Glyceraldehyde (R02568, EC 4.1.2.13). Catalysed by fructose-bisphosphate aldolase, class II: fbaA.
D-Glucose 1-phosphate <=> alpha-D-Glucose. D-Glucose 1-phosphate + H2O <=> alpha-D-Glucose + Orthophosphate (R00947, EC 3.1.3.10). Catalysed by glucose-1-phosphatase: FKX85_12685.
alpha-D-Glucose <=> beta-D-Glucose (R01602, EC 5.1.3.3). Catalysed by aldose 1-epimerase: FKX85_02140, FKX85_03160.
D-Glucono-1,5-lactone <=> D-Gluconic acid. D-Glucono-1,5-lactone + H2O <=> D-Gluconic acid (R01519, EC 3.1.1.17). Catalysed by gluconolactonase: FKX85_01585, FKX85_17735.
beta-D-Glucose <=> beta-D-Glucose 6-phosphate. ATP + beta-D-Glucose <=> ADP + beta-D-Glucose 6-phosphate (R01600, EC 2.7.1.2). Catalysed by glucokinase: FKX85_16350, FKX85_17030, FKX85_18295.
beta-D-Glucose <=> beta-D-Glucose 6-phosphate. Polyphosphate + beta-D-Glucose <=> Polyphosphate + beta-D-Glucose 6-phosphate (R02187, EC 2.7.1.63). Catalysed by polyphosphate glucokinase: FKX85_09320.
alpha-D-Glucose <=> alpha-D-Glucose 6-phosphate. ATP + alpha-D-Glucose <=> ADP + alpha-D-Glucose 6-phosphate (R01786, EC 2.7.1.2). Catalysed by glucokinase: FKX85_16350, FKX85_17030, FKX85_18295.
alpha-D-Glucose <=> alpha-D-Glucose 6-phosphate. Polyphosphate + alpha-D-Glucose <=> Polyphosphate + alpha-D-Glucose 6-phosphate (R02189, EC 2.7.1.63). Catalysed by polyphosphate glucokinase: FKX85_09320.
D-Glucose 1-phosphate <=> alpha-D-Glucose 6-phosphate (R00959, EC 5.4.2.2). Catalysed by phosphoglucomutase: FKX85_14095.
Benzoyl phosphate <=> Benzoate. Benzoyl phosphate + H2O <=> Benzoate + Orthophosphate (R01421, EC 3.6.1.7). Catalysed by acylphosphatase: FKX85_07665.
D-Glucuronate <=> D-Fructuronate (R01482, EC 5.3.1.12). Catalysed by glucuronate isomerase: uxaC.
Pyridoxamine <=> Pyridoxal. Pyridoxamine + H2O + Oxygen <=> Pyridoxal + Ammonia + Hydrogen peroxide (R01710, EC 1.4.3.5). Catalysed by pyridoxamine 5'-phosphate oxidase: pdxH (FKX85_16255).
Pyridoxine <=> Pyridoxal. Pyridoxine + Oxygen <=> Pyridoxal + Hydrogen peroxide (R01711, EC 1.4.3.5). Catalysed by pyridoxamine 5'-phosphate oxidase: pdxH.
L-Homoserine <=> O-Phospho-L-homoserine. ATP + L-Homoserine <=> ADP + O-Phospho-L-homoserine (R01771, EC 2.7.1.39). Catalysed by homoserine kinase: FKX85_09525.
O-Phospho-L-homoserine <=> L-Threonine. O-Phospho-L-homoserine + H2O <=> L-Threonine + Orthophosphate (R01466, EC 4.2.3.1). Catalysed by threonine synthase: thrC (FKX85_09530).
L-Threonine <=> Glycine. L-Threonine <=> Glycine + Acetaldehyde (R00751, EC 4.1.2.48). Catalysed by threonine aldolase: FKX85_21000.
L-Homoserine <=> L-Aspartate 4-semialdehyde. L-Homoserine + NAD+ <=> L-Aspartate 4-semialdehyde + NADH + H+ (R01773, EC 1.1.1.3). Catalysed by homoserine dehydrogenase: FKX85_17145; bifunctional aspartokinase / homoserine dehydrogenase 1: thrA.
L-Homoserine <=> L-Aspartate 4-semialdehyde. L-Homoserine + NADP+ <=> L-Aspartate 4-semialdehyde + NADPH + H+ (R01775, EC 1.1.1.3). Catalysed by homoserine dehydrogenase: FKX85_17145; bifunctional aspartokinase / homoserine dehydrogenase 1: thrA.
L-Homoserine <=> O-Succinyl-L-homoserine. Succinyl-CoA + L-Homoserine <=> CoA + O-Succinyl-L-homoserine (R01777, EC 2.3.1.46). Catalysed by homoserine O-acetyltransferase/O-succinyltransferase: metX (FKX85_17140).
Pectin <=> Pectate. Pectin + n H2O <=> n Methanol + Pectate (R02362, EC 3.1.1.11). Catalysed by pectinesterase: FKX85_06730, FKX85_14550, FKX85_14575, FKX85_14600.
Pectate <=> 4-(4-Deoxy-alpha-D-gluc-4-enuronosyl)-D-galacturonate. Pectate <=> 4-(4-Deoxy-alpha-D-gluc-4-enuronosyl)-D-galacturonate + Pectate (R02361, EC 4.2.2.2). Catalysed by pectate lyase: FKX85_12890.
4-(4-Deoxy-alpha-D-gluc-4-enuronosyl)-D-galacturonate <=> 5-Dehydro-4-deoxy-D-glucuronate. 4-(4-Deoxy-alpha-D-gluc-4-enuronosyl)-D-galacturonate <=> 2 5-Dehydro-4-deoxy-D-glucuronate (R04382, EC 4.2.2.6). Catalysed by oligogalacturonide lyase: FKX85_12555.
L-Rhamnose <=> L-Rhamnulose (R02437, EC 5.3.1.14). Catalysed by L-rhamnose isomerase / sugar isomerase: FKX85_07510.
epsilon-Caprolactone <=> 6-Hydroxyhexanoic acid. epsilon-Caprolactone + H2O <=> 6-Hydroxyhexanoic acid (R03751, EC 3.1.1.17). Catalysed by gluconolactonase: FKX85_01585, FKX85_17735.
6-Hydroxyhexanoic acid <=> Adipate semialdehyde. 6-Hydroxyhexanoic acid + NADP+ <=> Adipate semialdehyde + NADPH + H+ (R05231, EC 1.1.1.2). Catalysed by alcohol dehydrogenase (NADP+): FKX85_15610.
LL-2,6-Diaminoheptanedioate <=> meso-2,6-Diaminoheptanedioate (R02735, EC 5.1.1.7). Catalysed by diaminopimelate epimerase: FKX85_06830.
meso-2,6-Diaminoheptanedioate <=> L-Lysine. meso-2,6-Diaminoheptanedioate <=> L-Lysine + CO2 (R00451, EC 4.1.1.20). Catalysed by diaminopimelate decarboxylase: lysA (FKX85_03915).
L-Fucose <=> L-Fuculose (R03163, EC 5.3.1.25, 5.3.1.3). Catalysed by L-fucose/D-arabinose isomerase: FKX85_04000.
D-Allose 6-phosphate <=> D-Allulose 6-phosphate (R09030, EC 5.3.1.6). Catalysed by ribose 5-phosphate isomerase B: rpiB, FKX85_13535.
3-Hydroxy-3-(4-methylpent-3-en-1-yl)glutaryl-CoA <=> 7-Methyl-3-oxo-6-octenoyl-CoA. 3-Hydroxy-3-(4-methylpent-3-en-1-yl)glutaryl-CoA <=> 7-Methyl-3-oxo-6-octenoyl-CoA + Acetate (R08090, EC 4.1.3.4). Catalysed by hydroxymethylglutaryl-CoA lyase: FKX85_18130.
7-Methyl-3-oxo-6-octenoyl-CoA <=> 5-Methylhex-4-enoyl-CoA + Acetyl-CoA. 7-Methyl-3-oxo-6-octenoyl-CoA + CoA <=> 5-Methylhex-4-enoyl-CoA + Acetyl-CoA (R08091, EC 2.3.1.16). Catalysed by acetyl-CoA acyltransferase: FKX85_05175.
5-Methyl-3-oxo-4-hexenoyl-CoA <=> 3-Methylcrotonyl-CoA. 5-Methyl-3-oxo-4-hexenoyl-CoA + CoA <=> 3-Methylcrotonyl-CoA + Acetyl-CoA (R08095, EC 2.3.1.16). Catalysed by acetyl-CoA acyltransferase: FKX85_05175.
O-Phospho-L-serine <=> 3-Phosphonooxypyruvate. O-Phospho-L-serine + 2-Oxoglutarate <=> 3-Phosphonooxypyruvate + L-Glutamate (R04173, EC 2.6.1.52). Catalysed by phosphoserine aminotransferase: FKX85_08830.
2,3,4,5-Tetrahydrodipicolinate <=> (2S,4S)-4-Hydroxy-2,3,4,5-tetrahydrodipicolinate. 2,3,4,5-Tetrahydrodipicolinate + NAD+ + H2O <=> (2S,4S)-4-Hydroxy-2,3,4,5-tetrahydrodipicolinate + NADH + H+ (R04198, EC 1.17.1.8). Catalysed by 4-hydroxy-tetrahydrodipicolinate reductase: dapB (FKX85_11320).
2,3,4,5-Tetrahydrodipicolinate <=> (2S,4S)-4-Hydroxy-2,3,4,5-tetrahydrodipicolinate. 2,3,4,5-Tetrahydrodipicolinate + NADP+ + H2O <=> (2S,4S)-4-Hydroxy-2,3,4,5-tetrahydrodipicolinate + NADPH + H+ (R04199, EC 1.17.1.8). Catalysed by 4-hydroxy-tetrahydrodipicolinate reductase: dapB.
2,3,4,5-Tetrahydrodipicolinate <=> N-Succinyl-2-L-amino-6-oxoheptanedioate. Succinyl-CoA + 2,3,4,5-Tetrahydrodipicolinate + H2O <=> CoA + N-Succinyl-2-L-amino-6-oxoheptanedioate (R04365, EC 2.3.1.117). Catalysed by 2,3,4,5-tetrahydropyridine-2,6-dicarboxylate N-succinyltransferase: FKX85_15565.
N-Succinyl-LL-2,6-diaminoheptanedioate <=> N-Succinyl-2-L-amino-6-oxoheptanedioate. N-Succinyl-LL-2,6-diaminoheptanedioate + 2-Oxoglutarate <=> N-Succinyl-2-L-amino-6-oxoheptanedioate + L-Glutamate (R04475, EC 2.6.1.17). Catalysed by acetylornithine/N-succinyldiaminopimelate aminotransferase: FKX85_18090.
Chloroacetaldehyde <=> Chloroacetic acid. Chloroacetaldehyde + NAD+ + H2O <=> Chloroacetic acid + NADH + H+ (R05286, EC 1.2.1.3). Catalysed by aldehyde dehydrogenase (NAD+): FKX85_07145.
trans-3-Chloroallyl aldehyde <=> trans-3-Chloroacrylic acid. trans-3-Chloroallyl aldehyde + H2O <=> trans-3-Chloroacrylic acid + 2 H+ (R05237, EC 1.2.1.3). Catalysed by aldehyde dehydrogenase (NAD+): FKX85_07145.
cis-3-Chloroallyl aldehyde <=> cis-3-Chloroacrylic acid. cis-3-Chloroallyl aldehyde + H2O <=> cis-3-Chloroacrylic acid + 2 H+ (R05238, EC 1.2.1.3). Catalysed by aldehyde dehydrogenase (NAD+): FKX85_07145.
Benzoylacetyl-CoA <=> Benzoyl-CoA. Benzoylacetyl-CoA + CoA <=> Benzoyl-CoA + Acetyl-CoA (R05506, EC 2.3.1.16). Catalysed by acetyl-CoA acyltransferase: FKX85_05175.
D-Mannonate <=> 2-Dehydro-3-deoxy-D-gluconate. D-Mannonate <=> 2-Dehydro-3-deoxy-D-gluconate + H2O (R05606, EC 4.2.1.8). Catalysed by mannonate dehydratase: uxuA (FKX85_09085), uxuA (FKX85_14670).
L-Fucose <=> L-Fucono-1,5-lactone. L-Fucose + NAD+ <=> L-Fucono-1,5-lactone + NADH + H+ (R08926, EC 1.1.1.122). Catalysed by D-threo-aldose 1-dehydrogenase: FKX85_02190.
L-Fucono-1,5-lactone <=> L-Fuconate. L-Fucono-1,5-lactone + H2O <=> L-Fuconate (R10689, EC 3.1.1.120). Catalysed by L-fucono-1,5-lactonase: FKX85_08100, FKX85_13895.
L-Fuconate <=> 2-Dehydro-3-deoxy-L-fuconate. L-Fuconate <=> 2-Dehydro-3-deoxy-L-fuconate + H2O (R03688, EC 4.2.1.68). Catalysed by L-fuconate dehydratase: FKX85_06435, FKX85_13910.
3,24-Dioxocholest-4-en-26-oyl-CoA <=> 3-Oxochol-4-en-24-oyl-CoA. 3,24-Dioxocholest-4-en-26-oyl-CoA + CoA <=> 3-Oxochol-4-en-24-oyl-CoA + Propanoyl-CoA (R13467, EC 2.3.1.16). Catalysed by acetyl-CoA acyltransferase: FKX85_05175.
3,22-Dioxochol-4-en-24-oyl-CoA <=> 3-Oxopregnene-20-carboxyl-CoA. 3,22-Dioxochol-4-en-24-oyl-CoA + CoA <=> 3-Oxopregnene-20-carboxyl-CoA + Acetyl-CoA (R13471, EC 2.3.1.16). Catalysed by acetyl-CoA acyltransferase: FKX85_05175.
3-[(3aS,4S,5R,7aS)-5-Hydroxy-7a-methyl-1-oxooctahydro-1H-inden-4-yl]-3-oxopropanoyl-CoA <=> (3aS,4S,5R,7aS)-5-Hydroxy-7a-methyl-1-oxooctahydro-1H-indene-4-carboxyl-CoA + Acetyl-CoA. 3-[(3aS,4S,5R,7aS)-5-Hydroxy-7a-methyl-1-oxooctahydro-1H-inden-4-yl]-3-oxopropanoyl-CoA + CoA <=> (3aS,4S,5R,7aS)-5-Hydroxy-7a-methyl-1-oxooctahydro-1H-indene-4-carboxyl-CoA + Acetyl-CoA (R13479, EC 2.3.1.16). Catalysed by acetyl-CoA acyltransferase: FKX85_05175.
9-Carboxy-6-methyl-3,7-dioxononanoyl-CoA <=> 7-Carboxy-4-methyl-5-oxoheptanoyl-CoA. 9-Carboxy-6-methyl-3,7-dioxononanoyl-CoA + CoA <=> 7-Carboxy-4-methyl-5-oxoheptanoyl-CoA + Acetyl-CoA (R13483, EC 2.3.1.16). Catalysed by acetyl-CoA acyltransferase: FKX85_05175.

[Other genes on the map]
kduI (FKX85_18805): 5-dehydro-4-deoxy-D-glucuronate isomerase [K01815; EC 5.3.1.17]
FKX85_13890: L-rhamnose mutarotase [K29028; EC 5.1.3.29]

[Modules complete in this genome]
Pentose phosphate pathway (Pentose phosphate cycle) (M00004)
Pentose phosphate pathway, oxidative phase, glucose-6P => ribulose-5P (M00006)
Pentose phosphate pathway, non-oxidative phase, fructose-6P => ribose-5P (M00007)
Galacturonate degradation, bacteria, galacturonate => pyruvate + glyceraldehyde-3P (M00631)
CAM (Crassulacean acid metabolism), dark (M00168)

[Related pathways]
Glycolysis / Gluconeogenesis; Citrate cycle (TCA cycle); Pentose phosphate pathway; Fructose and mannose metabolism; Ascorbate and aldarate metabolism; Purine metabolism; Glycine, serine and threonine metabolism; Lysine biosynthesis; Lysine degradation; Tyrosine metabolism; Phenylalanine metabolism; Chlorocyclohexane and chlorobenzene degradation; Benzoate degradation; Fluorobenzoate degradation; Inositol phosphate metabolism; Pyruvate metabolism; Toluene degradation; Chloroalkane and chloroalkene degradation; Glyoxylate and dicarboxylate metabolism; Styrene degradation; Methane metabolism; Carbon fixation by Calvin cycle; Other carbon fixation pathways; Vitamin B6 metabolism; Nicotinate and nicotinamide metabolism; Pinene, camphor and geraniol degradation; Nitrogen metabolism; Sulfur metabolism; Caprolactam degradation
